Cysteine and methionine metabolism - Bifidobacterium longum subsp. longum BBMN68
KEGG pathway blb00270
Organism: Bifidobacterium longum subsp. longum BBMN68 (Prokaryotes > Bacteria > Actinomycetota > Bifidobacterium)
Genes are placed on KEGG's reference pathway by orthology. The organism may not use every step.
Class: Metabolism > Amino acid metabolism

Methionine biosynthesis, aspartate => homoserine => methionine (module M00017, complete in this genome):
1) L-Aspartate => 4-Phospho-L-aspartate. ATP + L-Aspartate <=> ADP + 4-Phospho-L-aspartate (R00480, EC 2.7.2.4). Catalysed by aspartate kinase: lysC2 (BBMN68_1229).
2) 4-Phospho-L-aspartate => L-Aspartate 4-semialdehyde. L-Aspartate 4-semialdehyde + Orthophosphate + NADP+ <=> 4-Phospho-L-aspartate + NADPH + H+ (R02291, EC 1.2.1.11). Catalysed by aspartate-semialdehyde dehydrogenase: asd (BBMN68_1227).
3) L-Aspartate 4-semialdehyde <=> L-Homoserine. L-Homoserine + NAD+ <=> L-Aspartate 4-semialdehyde + NADH + H+ (R01773, EC 1.1.1.3). Catalysed by homoserine dehydrogenase: thrA (BBMN68_1532). Alternatively: L-Homoserine + NADP+ <=> L-Aspartate 4-semialdehyde + NADPH + H+ (R01775, EC 1.1.1.3). Catalysed by homoserine dehydrogenase: thrA.
4) L-Homoserine <=> O-Succinyl-L-homoserine. Succinyl-CoA + L-Homoserine <=> CoA + O-Succinyl-L-homoserine (R01777, EC 2.3.1.46). Catalysed by homoserine O-succinyltransferase/O-acetyltransferase: metA (BBMN68_1125).
5) O-Succinyl-L-homoserine => L-Cystathionine. O-Succinyl-L-homoserine + L-Cysteine <=> L-Cystathionine + Succinate (R03260, EC 2.5.1.48). Catalysed by cystathionine gamma-synthase: metC3 (BBMN68_917).
6) From the product of step 3: L-Homoserine => O-Phospho-L-homoserine. ATP + L-Homoserine <=> ADP + O-Phospho-L-homoserine (R01771, EC 2.7.1.39). Catalysed by homoserine kinase: thrB (BBMN68_1533).
7) O-Phospho-L-homoserine => L-Cystathionine. Reaction R13363. No gene is listed for this step.
8) L-Cystathionine => L-Homocysteine. L-Cystathionine + H2O <=> L-Homocysteine + Ammonia + Pyruvate (R01286, EC 4.4.1.13). Catalysed by cysteine-S-conjugate beta-lyase: metC1 (BBMN68_124); cysteine-S-conjugate beta-lyase: malY1 (BBMN68_1526), malY2 (BBMN68_1814).
9) L-Homocysteine => L-Methionine. 5-Methyltetrahydropteroyltri-L-glutamate + L-Homocysteine <=> Tetrahydropteroyltri-L-glutamate + L-Methionine (R04405, EC 2.1.1.14). Catalysed by 5-methyltetrahydropteroyltriglutamate--homocysteine methyltransferase: metE (BBMN68_538).

Methionine degradation (module M00035, partly present):
1) L-Methionine => S-Adenosyl-L-methionine. Orthophosphate + Diphosphate + S-Adenosyl-L-methionine <=> ATP + L-Methionine + H2O (R00177, EC 2.5.1.6). Catalysed by S-adenosylmethionine synthetase: metK (BBMN68_14).
2) S-Adenosyl-L-methionine => S-Adenosyl-L-homocysteine. S-Adenosyl-L-methionine + DNA cytosine <=> S-Adenosyl-L-homocysteine + 5-Methylcytosine in DNA (R04858, EC 2.1.1.37). Catalysed by DNA (cytosine-5)-methyltransferase 1: dcm2 (BBMN68_1295), BBMN68_556.
3) S-Adenosyl-L-homocysteine => L-Homocysteine. Reaction R00192. No gene is listed for this step.
4) L-Serine + L-Homocysteine => L-Cystathionine. L-Serine + L-Homocysteine <=> L-Cystathionine + H2O (R01290, EC 4.2.1.22). Catalysed by cystathionine beta-synthase: cysK (BBMN68_918).

Cysteine biosynthesis, methionine => cysteine (module M00609, partly present):
1) L-Methionine => S-Adenosyl-L-methionine. Reaction R00177 (metK), as in step 1 of module M00035.
2) S-Adenosyl-L-methionine => S-Adenosyl-L-homocysteine. Reaction R10404. No gene is listed for this step.
3) S-Adenosyl-L-homocysteine => S-Ribosyl-L-homocysteine. S-Adenosyl-L-homocysteine + H2O <=> S-Ribosyl-L-homocysteine + Adenine (R00194, EC 3.2.2.9). Catalysed by adenosylhomocysteine nucleosidase: pfs (BBMN68_1081).
4) S-Ribosyl-L-homocysteine => L-Homocysteine. S-Ribosyl-L-homocysteine <=> (S)-4,5-Dihydroxypentane-2,3-dione + L-Homocysteine (R01291, EC 4.4.1.21). Catalysed by S-ribosylhomocysteine lyase: luxS (BBMN68_914).
5) L-Homocysteine => L-Cystathionine. Reaction R10305. No gene is listed for this step.
6) L-Cystathionine <=> L-Cysteine. Reaction R01001. No gene is listed for this step.

Further reactions:
S-Adenosylmethioninamine => 5'-Methylthioadenosine. S-Adenosylmethioninamine + Putrescine <=> 5'-Methylthioadenosine + Spermidine (R01920, EC 2.5.1.16). Catalysed by spermidine synthase: speE (BBMN68_256).
5'-Methylthioadenosine => 5-Methylthio-D-ribose. 5'-Methylthioadenosine + H2O <=> Adenine + 5-Methylthio-D-ribose (R01401, EC 3.2.2.9). Catalysed by adenosylhomocysteine nucleosidase: pfs.
5'-Methylthioadenosine => S-Methyl-5-thio-D-ribose 1-phosphate. 5'-Methylthioadenosine + Orthophosphate <=> Adenine + S-Methyl-5-thio-D-ribose 1-phosphate (R01402, EC 2.4.2.28). Catalysed by purine-nucleoside/S-methyl-5'-thioadenosine phosphorylase / adenosine deaminase: BBMN68_1088.
Methanethiol => L-Methionine. O-Acetyl-L-homoserine + Methanethiol <=> L-Methionine + Acetate (R00651, EC 2.5.1.49). Catalysed by O-acetylhomoserine (thiol)-lyase: ahsA2 (BBMN68_681).
L-Homoserine => O-Acetyl-L-homoserine. Acetyl-CoA + L-Homoserine <=> CoA + O-Acetyl-L-homoserine (R01776, EC 2.3.1.31). Catalysed by homoserine O-succinyltransferase/O-acetyltransferase: metA.
O-Acetyl-L-homoserine => L-Homocysteine. O-Acetyl-L-homoserine + Hydrogen sulfide <=> L-Homocysteine + Acetate (R01287, EC 2.5.1.49). Catalysed by O-acetylhomoserine (thiol)-lyase: ahsA2.
O-Acetyl-L-homoserine => L-Homocysteine. O-Acetyl-L-homoserine + Thiosulfate + Thioredoxin + H+ <=> L-Homocysteine + Sulfite + Thioredoxin disulfide + Acetate (R02026). Catalysed by cystathionine gamma-synthase: metC3; O-acetylhomoserine (thiol)-lyase: ahsA2.
O-Acetyl-L-homoserine => L-Cystathionine. O-Acetyl-L-homoserine + L-Cysteine <=> L-Cystathionine + Acetate (R03217, EC 2.5.1.48). Catalysed by cystathionine gamma-synthase: metC3.
O-Succinyl-L-homoserine => 2-Oxobutanoate. O-Succinyl-L-homoserine + H2O <=> 2-Oxobutanoate + Succinate + Ammonia (R00999, EC 2.5.1.48). Catalysed by cystathionine gamma-synthase: metC3.
2-Oxobutanoate <=> (S)-2-Aminobutanoate. (S)-2-Aminobutanoate + 2-Oxoglutarate <=> 2-Oxobutanoate + L-Glutamate (R10991, EC 2.6.1.42). Catalysed by branched-chain amino acid aminotransferase: ilvE (BBMN68_592).
(S)-2-Aminobutanoate => gamma-L-Glutamyl-L-2-aminobutyrate. ATP + L-Glutamate + (S)-2-Aminobutanoate <=> ADP + Orthophosphate + gamma-L-Glutamyl-L-2-aminobutyrate (R10993, EC 6.3.2.2). Catalysed by glutamate---cysteine ligase: gshA (BBMN68_1790).
O-Succinyl-L-homoserine => L-Homocysteine. O-Succinyl-L-homoserine + Hydrogen sulfide <=> L-Homocysteine + Succinate (R01288, EC 2.5.1.48). Catalysed by cystathionine gamma-synthase: metC3.
L-Cysteine <=> Pyruvate. L-Cysteine + H2O <=> Hydrogen sulfide + Pyruvate + Ammonia (R00782, EC 4.4.1.13). Catalysed by cysteine-S-conjugate beta-lyase: metC1; cysteine-S-conjugate beta-lyase: malY1, malY2.
3-Sulfino-L-alanine => 3-Sulfinylpyruvate. 3-Sulfino-L-alanine + 2-Oxoglutarate <=> 3-Sulfinylpyruvate + L-Glutamate (R02619, EC 2.6.1.1). Catalysed by aspartate aminotransferase: BBMN68_1544; aspartate aminotransferase: BBMN68_522.
Mercaptopyruvate => 3-Mercaptolactate. 3-Mercaptolactate + NAD+ <=> Mercaptopyruvate + NADH + H+ (R03104, EC 1.1.1.27). Catalysed by L-lactate dehydrogenase: ldh (BBMN68_193), BBMN68_402.
L-Cysteine <=> Mercaptopyruvate. L-Cysteine + 2-Oxoglutarate <=> Mercaptopyruvate + Glutamate (R00896, EC 2.6.1.1). Catalysed by aspartate aminotransferase: BBMN68_1544; aspartate aminotransferase: BBMN68_522.
L-Cysteate <=> 3-Sulfopyruvate. L-Cysteate + 2-Oxoglutarate <=> 3-Sulfopyruvate + L-Glutamate (R02433, EC 2.6.1.1). Catalysed by aspartate aminotransferase: BBMN68_1544; aspartate aminotransferase: BBMN68_522.
L-Cystine => Thiocysteine. L-Cystine + H2O <=> Pyruvate + Ammonia + Thiocysteine (R02408, EC 4.4.1.13). Catalysed by cysteine-S-conjugate beta-lyase: metC1; cysteine-S-conjugate beta-lyase: malY1, malY2.
L-Serine => Dehydroalanine. L-Serine <=> Dehydroalanine + H2O (R00590, EC 4.3.1.17). Catalysed by L-serine dehydratase: sdaA (BBMN68_766).
O-Phospho-L-serine <=> 3-Phosphonooxypyruvate. O-Phospho-L-serine + 2-Oxoglutarate <=> 3-Phosphonooxypyruvate + L-Glutamate (R04173, EC 2.6.1.52). Catalysed by phosphoserine aminotransferase: serC (BBMN68_1690).
3-Phosphonooxypyruvate <=> 3-Phospho-D-glycerate. 3-Phospho-D-glycerate + NAD+ <=> 3-Phosphonooxypyruvate + NADH + H+ (R01513, EC 1.1.1.95). Catalysed by D-3-phosphoglycerate dehydrogenase / 2-oxoglutarate reductase: serA2 (BBMN68_198).

Modules complete in this genome:
Methionine biosynthesis, aspartate => homoserine => methionine (M00017)
